Flavin Biosynthesis (SMP0473675, PW494594)

Organism: Escherichia coli S88
Category: Metabolite Pathway / Metabolic
Propagated by homology from SMP0001985

Summary:
The process of flavin biosynthesis starts with GTP being metabolized by interacting with 3 molecules of water through a GTP cyclohydrolase resulting in a release of formic acid, a pyrophosphate, two hydrog ions and 2,5-diamino-6-(5-phospho-D-ribosylamino)pyrimidin-4(3H)-one or 2,5-Diamino-6-hydroxy-4-(5-phosphoribosylamino)pyrimidine. Either of these compounds interacts with a water molecule and a hydrogen ion through a fused diaminohydroxyphosphoribosylaminopyrimidine deaminase / 5-amino-6-(5-phosphoribosylamino)uracil reductase resulting in an ammonium and 5-amino-6-(5-phospho-D-ribosylamino)uracil. This compound then interacts with a hydrogen ion through a NADPH dependent fused diaminohydroxyphosphoribosylaminopyrimidine deaminase / 5-amino-6-(5-phosphoribosylamino)uracil reductase resulting in the release of a NADP and a 5-amino-6-(5-phospho-D-ribitylamino)uracil. This compound then interacts with a water molecule through a 5-amino-6-(5-phospho-D-ribitylamino)uracil phosphatase resulting in a release of a phosphate, and a 5-amino-6-(D-ribitylamino)uracil. D-ribulose 5-phosphate interacts with a3,4-dihydroxy-2-butanone 4-phosphate synthase resulting in the release of formic acid, a hydrogen ion and 1-deoxy-L-glycero-tetrulose 4-phosphate. A 5-amino-6-(D-ribitylamino)uracil and 1-deoxy-L-glycero-tetrulose 4-phosphate interact through a 6,7-dimethyl-8-ribityllumazine synthase resulting in the release of 2 water molecules, a phosphate, a hydrogen ion and a 6,7-dimethyl-8-(1-D-ribityl)lumazine. The latter compound then interacts with a hydrogen ion through a riboflavin synthase resulting in the release of a riboflavin and a 5-amino-6-(d-ribitylamino)uracil. The riboflavin is then phosphorylated through an ATP dependent riboflavin kinase resulting in the release of a ADP, a hydrogen ion and a FLAVIN MONONUCLEOTIDE. The flavin mononucleotide interad with a hydrogen ion and an ATP through the riboflavin kinase resulting in the release of a pyrophosphate and Flavin Adenine dinucleotide. This compound is then exported into the periplasm through a FMN/FAD exporter.

References:
PMID 1665332, PMID 8304099, PMID 9278503, PMID 1406588, PMID 16738553, PMID 2254268, PMID 1379743, PMID 9022701, PMID 9023191, PMID 9097039, PMID 12927541, PMID 2985604, PMID 1630901